Lactobacillus rhamnosus strain Lrh33 (Tjmoutinho/Lactobacillus): Glyoxylate and dicarboxylate metabolism
Organism: Lacticaseibacillus rhamnosus
8 reactions and 11 genes.
The model file names no subsystems; reactions are grouped by the subsystem or pathway that their identifiers have in BiGG, VMH, KEGG or MetaCyc, so a group may be only a fragment of its pathway.

reaction | equation | compartment | EC | gene rule | PMID
(R)-Glycerate:NAD+ oxidoreductase | NAD + Glycerate <=> NADH + H+ + Tartronate semialdehyde | cytosol | 1.1.1.60 | 47715_._171_._peg_._2144 or 47715_._171_._peg_._2144 | -
(R)-Glycerate:NADP+ oxidoreductase | NADP + Glycerate <=> NADPH + H+ + Tartronate semialdehyde | cytosol | 1.1.1.60 | 47715_._171_._peg_._2144 or 47715_._171_._peg_._2144 | -
glycine synthase | NAD + Glycine + Tetrahydrofolate <=> NADH + CO2 + NH3 + 5-10-Methylenetetrahydrofolate | cytosol | 1.4.4.2, 1.8.1.4, 2.1.2.10 | 47715_._171_._peg_._1248 | -
4-hydroxy-2-oxoglutarate glyoxylate-lyase (pyruvate-forming) | 4-Hydroxy-2-oxoglutarate <=> Pyruvate + Glyoxalate | cytosol | 4.1.3.16, 4.1.3.42 | ((47715_._171_._peg_._1931 or 47715_._171_._peg_._1932 or 47715_._171_._peg_._1972 or 47715_._171_._peg_._2410 or 47715_._171_._peg_._2418) and (47715_._171_._peg_._1932 or 47715_._171_._peg_._1972 or 47715_._171_._peg_._2418)) or (47715_._171_._peg_._1932 or 47715_._171_._peg_._1972 or 47715_._171_._peg_._2418) | -
Glycolate:NADP+ oxidoreductase | NADP + Glycolate <=> NADPH + Glyoxalate + H+ | cytosol | 1.1.1.26, 1.1.1.79 | 47715_._171_._peg_._2088 and 47715_._171_._peg_._2088 | -
Glycolate:NAD+ oxidoreductase | NAD + Glycolate <=> NADH + Glyoxalate + H+ | cytosol | 1.1.1.26, 1.1.1.29, 1.1.99.14 | (47715_._171_._peg_._2088 and 47715_._171_._peg_._2088) or 47715_._171_._peg_._2088 | -
2-Phosphoglycolate phosphohydrolase | H2O + 2-Phosphoglycolate => Phosphate + Glycolate | cytosol | 3.1.3.18 | 47715_._171_._peg_._1145 | -
hydroxypyruvate carboxy-lyase (glycolaldehyde-forming) | H+ + Hydroxypyruvate <=> CO2 + Glycolaldehyde | cytosol | 4.1.1.40 | 47715_._171_._peg_._1043 or 47715_._171_._peg_._1044 | -

Genes: 47715_._171_._peg_._2144, 47715_._171_._peg_._2088, 47715_._171_._peg_._1248, 47715_._171_._peg_._1931, 47715_._171_._peg_._1932, 47715_._171_._peg_._1972, 47715_._171_._peg_._2410, 47715_._171_._peg_._2418, 47715_._171_._peg_._1145, 47715_._171_._peg_._1043, 47715_._171_._peg_._1044